Exchange and demand reactions in an organism or community that the file does not name (part 1 of 7)
Subsystem of modelKMX_Inulinase (edkerk/pcSecYeastSpecies), a genome-scale metabolic model of an organism or community that the file does not name. It holds 10906 reactions.

Boundary reactions, extracellular, both ways: H2O; H+; oxygen; D-glucose; ammonium; sulphate; phosphate; myo-inositol; iron; nicotinate; pyridoxine; thiamine; (R)-pantothenate; 4-aminobenzoate; 5-formyltetrahydrofolic acid; biotin; potassium; riboflavin; sodium.
Boundary reactions, extracellular, leaves the system: (R,R)-2,3-butanediol; (R)-carnitine; (R)-lactate; (R)-mevalonate; (S)-3-methyl-2-oxopentanoate; (S)-lactate; (S)-malate; 14-demethyllanosterol; 2-isopropylmalate; 2-oxoglutarate; 2-phenylethanol; 2'-deoxyadenosine; 2'-deoxyguanosine; 2'-deoxyinosine; 2'-deoxyuridine; 3-methylbutanal; 5-aminolevulinate; 7,8-diaminononanoate; 8-amino-7-oxononanoate; 9H-xanthine; adenine; adenosine 3',5'-bismonophosphate; adenosine; allantoate; allantoin; alpha-D-glucosamine 6-phosphate; alpha-D-glucose; ascorbate; beta-alanine; beta-D-fructose; beta-D-glucose; butanoic acid; butyrate; carbon dioxide; cellobiose; choline; citrate; cytidine; cytosine; D-alanine; D-arabinose; D-arginine; D-fructose; D-galactose; D-galacturonate; D-glucitol; D-gluconic acid; D-glucosamine; D-mannitol; D-mannose; D-ornithine; D-proline; D-ribose; D-xylose; decanoate; deoxycytidine; DL-glutamate; dTTP; episterol; ergosta-5,7,22,24(28)-tetraen-3beta-ol; ergosterol; ethanol; ethanolamine; ethyl acetate; fecosterol; FMN; folate; formate; fumarate; gamma-aminobutyrate; glutathione disulfide; glutathione; glycerol; glycolaldehyde; glyoxylate; guanine; guanosine; histamine; inosine; inulin; isoamyl acetate; isoamylol; isobutanol; isobutyl acetate; isobutyraldehyde; isocitrate; L-alanine; L-arabinitol; L-arabinose; L-arginine; L-asparagine; L-aspartate; L-citrulline; L-cysteine; L-glucitol; L-glutamate; L-glutamine; L-glycine; L-histidine; L-homoserine; L-isoleucine; L-leucine; L-lysine; L-methionine; L-ornithine; L-phenylalanine; L-proline; L-selenocysteine; L-serine; L-sorbose; L-threonine; L-tryptophan; L-tyrosine; L-valine; lactose; lanosterol; laurate; linoleate; maltose; melibiose; methanol; myristate; nitrate; nitric oxide; NMN; octanoate; oleate; oxaloacetate; palmitate; palmitoleate; pectin; phenethyl acetate; phenylacetaldehyde; putrescine; raffinose; ribitol; S-adenosyl-L-methionine; sn-glycero-3-phosphocholine; spermidine; spermine; starch; stearate; succinate; sucrose; sulphite; taurine; TDP; thymidine; TMP; trehalose.
Boundary reactions, extracellular, leaves the system: uracil; urea; uridine; vitamin D2; vitamin D3; xanthosine; xylitol; zymosterol; biomass; Inulinase_folding.
Boundary reactions, extracellular, closed by default: acetaldehyde; acetate; bicarbonate; pyridoxal; pyruvate.
Boundary reactions, cytoplasm, leaves the system: 5''''-deoxyadenosine; r 0001 1 complex; r 0001 2 complex; r 0001 3 complex; r 0002 complex; r 0003 complex; r 0004 1 complex; r 0004 2 complex; r 0005 complex; r 0006 fwd complex; r 0006 rvs complex; r 0007 1 complex; r 0007 2 complex; r 0007 3 complex; r 0007 4 complex; r 0007 5 complex; r 0008 1 complex; r 0008 2 complex; r 0008 3 complex; r 0008 4 complex; r 0008 5 complex; r 0009 1 complex; r 0009 2 complex; r 0009 3 complex; r 0009 4 complex; r 0009 5 complex; r 0010 1 complex; r 0010 2 complex; r 0010 3 complex; r 0010 4 complex; r 0010 5 complex; r 0011 1 complex; r 0011 2 complex; r 0011 3 complex; r 0011 4 complex; r 0011 5 complex; r 0011 6 complex; r 0012 1 complex; r 0012 2 complex; r 0012 3 complex; r 0012 4 complex; r 0012 5 complex; r 0012 6 complex; r 0013 1 complex; r 0013 2 complex; r 0013 3 complex; r 0013 4 complex; r 0013 5 complex; r 0013 6 complex; r 0013 7 complex; r 0014 1 complex; r 0014 2 complex; r 0014 3 complex; r 0014 4 complex; r 0014 5 complex; r 0014 6 complex; r 0014 7 complex; r 0015 complex; r 0016 complex; r 0017 complex; r 0018 complex; r 0019 complex; r 0020 fwd complex; r 0020 rvs complex; r 0021 1 fwd complex; r 0021 1 rvs complex; r 0021 2 fwd complex; r 0021 2 rvs complex; r 0021 3 fwd complex; r 0021 3 rvs complex; r 0022 fwd complex; r 0022 rvs complex; r 0023 fwd complex; r 0023 rvs complex; r 0024 1 fwd complex; r 0024 1 rvs complex; r 0024 2 fwd complex; r 0024 2 rvs complex; r 0024 3 fwd complex; r 0024 3 rvs complex; r 0024 4 fwd complex; r 0024 4 rvs complex; r 0025 complex; r 0026 fwd complex; r 0026 rvs complex; r 0027 complex; r 0028 fwd complex; r 0028 rvs complex; r 0029 1 fwd complex; r 0029 1 rvs complex; r 0029 2 fwd complex; r 0029 2 rvs complex; r 0030 fwd complex; r 0030 rvs complex; r 0031 complex; r 0032 complex; r 0033 complex; r 0034 fwd complex; r 0034 rvs complex; r 0035 1 complex; r 0035 2 complex; r 0036 1 complex; r 0036 2 complex; r 0037 1 fwd complex; r 0037 1 rvs complex; r 0037 2 fwd complex; r 0037 2 rvs complex; r 0037 3 fwd complex; r 0037 3 rvs complex; r 0038 1 fwd complex; r 0038 1 rvs complex; r 0038 2 fwd complex; r 0038 2 rvs complex; r 0038 3 fwd complex; r 0038 3 rvs complex; r 0039 complex; r 0040 1 complex; r 0040 2 complex; r 0041 1 complex; r 0041 2 complex; r 0042 complex; r 0043 complex; r 0044 complex; r 0045 1 complex; r 0045 2 complex; r 0046 fwd complex; r 0046 rvs complex; r 0047 fwd complex; r 0047 rvs complex; r 0048 1 fwd complex; r 0048 1 rvs complex; r 0048 2 fwd complex; r 0048 2 rvs complex; r 0049 1 complex; r 0049 2 complex; r 0050 1 complex; r 0050 2 complex; r 0051 1 fwd complex; r 0051 1 rvs complex; r 0051 2 fwd complex; r 0051 2 rvs complex; r 0052 fwd complex; r 0052 rvs complex; r 0053 fwd complex; r 0053 rvs complex; r 0054 complex; r 0055 complex; r 0056 1 complex; r 0056 2 complex; r 0057 1 complex.
Boundary reactions, cytoplasm, leaves the system: r 0057 2 complex; r 0057 3 complex; r 0057 4 complex; r 0058 fwd complex; r 0058 rvs complex; r 0059 fwd complex; r 0059 rvs complex; r 0060 1 fwd complex; r 0060 1 rvs complex; r 0060 2 fwd complex; r 0060 2 rvs complex; r 0061 complex; r 0062 fwd complex; r 0062 rvs complex; r 0063 fwd complex; r 0063 rvs complex; r 0064 complex; r 0065 fwd complex; r 0065 rvs complex; r 0066 fwd complex; r 0066 rvs complex; r 0067 1 complex; r 0067 2 complex; r 0068 complex; r 0069 complex; r 0070 1 fwd complex; r 0070 1 rvs complex; r 0070 2 fwd complex; r 0070 2 rvs complex; r 0070 3 fwd complex; r 0070 3 rvs complex; r 0070 4 fwd complex; r 0070 4 rvs complex; r 0070 5 fwd complex; r 0070 5 rvs complex; r 0071 complex; r 0072 fwd complex; r 0072 rvs complex; r 0073 complex; r 0074 fwd complex; r 0074 rvs complex; r 0075 fwd complex; r 0075 rvs complex; r 0076 1 complex; r 0076 2 complex; r 0077 fwd complex; r 0077 rvs complex; r 0078 fwd complex; r 0078 rvs complex; r 0079 complex; r 0080 fwd complex; r 0080 rvs complex; r 0081 complex; r 0082 fwd complex; r 0082 rvs complex; r 0083 complex; r 0084 complex; r 0085 fwd complex; r 0085 rvs complex; r 0086 fwd complex; r 0086 rvs complex; r 0087 fwd complex; r 0087 rvs complex; r 0088 1 complex; r 0088 2 complex; r 0089 1 complex; r 0089 2 complex; r 0089 3 complex; r 0090 1 fwd complex; r 0090 1 rvs complex; r 0090 2 fwd complex; r 0090 2 rvs complex; r 0091 fwd complex; r 0091 rvs complex; r 0092 fwd complex; r 0092 rvs complex; r 0093 fwd complex; r 0093 rvs complex; r 0094 complex; r 0095 complex; r 0096 complex; r 0097 complex; r 0098 complex; r 0099 fwd complex; r 0099 rvs complex; r 0100 fwd complex; r 0100 rvs complex; r 0101 complex; r 0102 fwd complex; r 0102 rvs complex; r 0103 complex; r 0104 complex; r 0105 complex; r 0106 1 complex; r 0106 2 complex; r 0106 3 complex; r 0107 complex; r 0108 complex; r 0109 1 complex; r 0109 2 complex; r 0109 3 complex; r 0110 complex; r 0111 1 complex; r 0111 2 complex; r 0111 3 complex; r 0112 1 fwd complex; r 0112 1 rvs complex; r 0112 2 fwd complex; r 0112 2 rvs complex; r 0112 3 fwd complex; r 0112 3 rvs complex; r 0113 1 fwd complex; r 0113 1 rvs complex; r 0113 2 fwd complex; r 0113 2 rvs complex; r 0113 3 fwd complex; r 0113 3 rvs complex; r 0114 complex; r 0115 fwd complex; r 0115 rvs complex; r 0117 complex; r 0118 complex; r 0119 fwd complex; r 0119 rvs complex; r 0120 1 fwd complex; r 0120 1 rvs complex; r 0120 2 fwd complex; r 0120 2 rvs complex; r 0121 1 complex; r 0121 2 complex; r 0121 3 complex; r 0122 1 complex; r 0122 2 complex; r 0123 1 complex; r 0123 2 complex; r 0123 3 complex; r 0123 4 complex; r 0124 complex; r 0125 complex; r 0126 complex; r 0127 complex; r 0128 complex; r 0129 complex; r 0130 fwd complex; r 0130 rvs complex; r 0131 fwd complex; r 0131 rvs complex; r 0132 fwd complex; r 0132 rvs complex; r 0133 1 fwd complex.
Boundary reactions, cytoplasm, leaves the system: r 0133 1 rvs complex; r 0133 2 fwd complex; r 0133 2 rvs complex; r 0134 1 complex; r 0134 2 complex; r 0135 complex; r 0136 1 fwd complex; r 0136 1 rvs complex; r 0136 2 fwd complex; r 0136 2 rvs complex; r 0137 1 fwd complex; r 0137 1 rvs complex; r 0137 2 fwd complex; r 0137 2 rvs complex; r 0138 1 fwd complex; r 0138 1 rvs complex; r 0138 2 fwd complex; r 0138 2 rvs complex; r 0139 1 fwd complex; r 0139 1 rvs complex; r 0139 2 fwd complex; r 0139 2 rvs complex; r 0140 complex; r 0141 1 fwd complex; r 0141 1 rvs complex; r 0141 2 fwd complex; r 0141 2 rvs complex; r 0142 1 fwd complex; r 0142 1 rvs complex; r 0142 2 fwd complex; r 0142 2 rvs complex; r 0143 1 fwd complex; r 0143 1 rvs complex; r 0143 2 fwd complex; r 0143 2 rvs complex; r 0144 1 complex; r 0144 2 complex; r 0145 complex; r 0146 complex; r 0147 1 complex; r 0147 2 complex; r 0148 1 complex; r 0148 2 complex; r 0148 3 complex; r 0149 complex; r 0150 1 complex; r 0150 2 complex; r 0151 1 fwd complex; r 0151 1 rvs complex; r 0151 2 fwd complex; r 0151 2 rvs complex; r 0152 complex; r 0153 1 complex; r 0153 2 complex; r 0153 3 complex; r 0154 fwd complex; r 0154 rvs complex; r 0155 complex; r 0156 fwd complex; r 0156 rvs complex; r 0157 fwd complex; r 0157 rvs complex; r 0158 fwd complex; r 0158 rvs complex; r 0159 fwd complex; r 0159 rvs complex; r 0160 complex; r 0161 1 complex; r 0161 2 complex; r 0162 complex; r 0163 1 complex; r 0163 2 complex; r 0164 complex; r 0165 fwd complex; r 0165 rvs complex; r 0166 1 fwd complex; r 0166 1 rvs complex; r 0166 2 fwd complex; r 0166 2 rvs complex; r 0166 3 fwd complex; r 0166 3 rvs complex; r 0166 4 fwd complex; r 0166 4 rvs complex; r 0167 1 fwd complex; r 0167 1 rvs complex; r 0167 2 fwd complex; r 0167 2 rvs complex; r 0168 1 fwd complex; r 0168 1 rvs complex; r 0168 2 fwd complex; r 0168 2 rvs complex; r 0169 1 complex; r 0169 2 complex; r 0169 3 complex; r 0170 1 complex; r 0170 2 complex; r 0170 3 complex; r 0171 fwd complex; r 0171 rvs complex; r 0172 complex; r 0173 complex; r 0174 fwd complex; r 0174 rvs complex; r 0175 1 complex; r 0175 10 complex; r 0175 11 complex; r 0175 2 complex; r 0175 3 complex; r 0175 4 complex; r 0175 5 complex; r 0175 6 complex; r 0175 7 complex; r 0175 8 complex; r 0175 9 complex; r 0176 1 complex; r 0176 2 complex; r 0177 1 complex; r 0177 10 complex; r 0177 2 complex; r 0177 3 complex; r 0177 4 complex; r 0177 5 complex; r 0177 6 complex; r 0177 7 complex; r 0177 8 complex; r 0177 9 complex; r 0178 fwd complex; r 0178 rvs complex; r 0179 1 complex; r 0179 2 complex; r 0180 1 complex; r 0180 2 complex; r 0181 1 complex; r 0181 2 complex; r 0182 fwd complex; r 0182 rvs complex; r 0183 1 fwd complex; r 0183 1 rvs complex; r 0183 2 fwd complex; r 0183 2 rvs complex; r 0184 fwd complex; r 0184 rvs complex; r 0185 1 complex; r 0185 2 complex; r 0186 1 complex; r 0186 2 complex; r 0187 1 complex; r 0187 2 complex; r 0188 1 complex; r 0188 2 complex.
Boundary reactions, cytoplasm, leaves the system: r 0189 1 complex; r 0189 2 complex; r 0190 1 complex; r 0190 2 complex; r 0191 1 complex; r 0191 2 complex; r 0192 1 fwd complex; r 0192 1 rvs complex; r 0192 2 fwd complex; r 0192 2 rvs complex; r 0192 3 fwd complex; r 0192 3 rvs complex; r 0193 1 fwd complex; r 0193 1 rvs complex; r 0193 2 fwd complex; r 0193 2 rvs complex; r 0194 complex; r 0195 complex; r 0197 complex; r 0198 complex; r 0199 complex; r 0200 fwd complex; r 0200 rvs complex; r 0201 fwd complex; r 0201 rvs complex; r 0202 fwd complex; r 0202 rvs complex; r 0203 fwd complex; r 0203 rvs complex; r 0204 fwd complex; r 0204 rvs complex; r 0205 fwd complex; r 0205 rvs complex; r 0206 1 fwd complex; r 0206 1 rvs complex; r 0206 2 fwd complex; r 0206 2 rvs complex; r 0207 1 fwd complex; r 0207 1 rvs complex; r 0207 2 fwd complex; r 0207 2 rvs complex; r 0208 fwd complex; r 0208 rvs complex; r 0209 fwd complex; r 0209 rvs complex; r 0210 fwd complex; r 0210 rvs complex; r 0211 fwd complex; r 0211 rvs complex; r 0212 1 fwd complex; r 0212 1 rvs complex; r 0212 2 fwd complex; r 0212 2 rvs complex; r 0213 fwd complex; r 0213 rvs complex; r 0214 1 fwd complex; r 0214 1 rvs complex; r 0214 2 fwd complex; r 0214 2 rvs complex; r 0215 1 fwd complex; r 0215 1 rvs complex; r 0215 2 fwd complex; r 0215 2 rvs complex; r 0216 1 fwd complex; r 0216 1 rvs complex; r 0216 2 fwd complex; r 0216 2 rvs complex; r 0217 1 fwd complex; r 0217 1 rvs complex; r 0217 2 fwd complex; r 0217 2 rvs complex; r 0218 1 fwd complex; r 0218 1 rvs complex; r 0218 2 fwd complex; r 0218 2 rvs complex; r 0219 1 fwd complex; r 0219 1 rvs complex; r 0219 2 fwd complex; r 0219 2 rvs complex; r 0220 1 fwd complex; r 0220 1 rvs complex; r 0220 2 fwd complex; r 0220 2 rvs complex; r 0221 1 fwd complex; r 0221 1 rvs complex; r 0221 2 fwd complex; r 0221 2 rvs complex; r 0222 1 fwd complex; r 0222 1 rvs complex; r 0222 2 fwd complex; r 0222 2 rvs complex; r 0223 1 fwd complex; r 0223 1 rvs complex; r 0223 2 fwd complex; r 0223 2 rvs complex; r 0224 1 fwd complex; r 0224 1 rvs complex; r 0224 2 fwd complex; r 0224 2 rvs complex; r 0225 1 fwd complex; r 0225 1 rvs complex; r 0225 2 fwd complex; r 0225 2 rvs complex; r 0226 1 fwd complex; r 0226 1 rvs complex; r 0226 2 fwd complex; r 0226 2 rvs complex; r 0227 fwd complex; r 0227 rvs complex; r 0228 fwd complex; r 0228 rvs complex; r 0229 1 complex; r 0229 2 complex; r 0229 3 complex; r 0230 1 complex; r 0230 2 complex; r 0230 3 complex; r 0231 1 fwd complex; r 0231 1 rvs complex; r 0231 2 fwd complex; r 0231 2 rvs complex; r 0232 1 fwd complex; r 0232 1 rvs complex; r 0232 2 fwd complex; r 0232 2 rvs complex; r 0233 1 fwd complex; r 0233 1 rvs complex; r 0233 2 fwd complex; r 0233 2 rvs complex; r 0234 1 fwd complex; r 0234 1 rvs complex; r 0234 2 fwd complex; r 0234 2 rvs complex; r 0235 1 fwd complex; r 0235 1 rvs complex; r 0235 2 fwd complex; r 0235 2 rvs complex; r 0236 fwd complex; r 0236 rvs complex; r 0237 fwd complex; r 0237 rvs complex; r 0238 1 complex; r 0238 2 complex; r 0238 3 complex; r 0239 1 fwd complex; r 0239 1 rvs complex; r 0239 2 fwd complex; r 0239 2 rvs complex; r 0240 1 fwd complex; r 0240 1 rvs complex.
Boundary reactions, cytoplasm, leaves the system: r 0240 2 fwd complex; r 0240 2 rvs complex; r 0241 fwd complex; r 0241 rvs complex; r 0242 fwd complex; r 0242 rvs complex; r 0243 1 complex; r 0243 2 complex; r 0243 3 complex; r 0244 1 fwd complex; r 0244 1 rvs complex; r 0244 2 fwd complex; r 0244 2 rvs complex; r 0245 1 fwd complex; r 0245 1 rvs complex; r 0245 2 fwd complex; r 0245 2 rvs complex; r 0246 fwd complex; r 0246 rvs complex; r 0247 fwd complex; r 0247 rvs complex; r 0248 1 complex; r 0248 2 complex; r 0248 3 complex; r 0249 1 fwd complex; r 0249 1 rvs complex; r 0249 2 fwd complex; r 0249 2 rvs complex; r 0250 1 fwd complex; r 0250 1 rvs complex; r 0250 2 fwd complex; r 0250 2 rvs complex; r 0251 1 fwd complex; r 0251 1 rvs complex; r 0251 2 fwd complex; r 0251 2 rvs complex; r 0252 1 fwd complex; r 0252 1 rvs complex; r 0252 2 fwd complex; r 0252 2 rvs complex; r 0253 fwd complex; r 0253 rvs complex; r 0254 fwd complex; r 0254 rvs complex; r 0255 1 complex; r 0255 2 complex; r 0255 3 complex; r 0256 1 fwd complex; r 0256 1 rvs complex; r 0256 2 fwd complex; r 0256 2 rvs complex; r 0257 1 fwd complex; r 0257 1 rvs complex; r 0257 2 fwd complex; r 0257 2 rvs complex; r 0258 fwd complex; r 0258 rvs complex; r 0259 fwd complex; r 0259 rvs complex; r 0260 1 complex; r 0260 2 complex; r 0261 complex; r 0263 complex; r 0264 complex; r 0265 complex; r 0266 fwd complex; r 0266 rvs complex; r 0268 complex; r 0269 complex; r 0270 complex; r 0271 complex; r 0272 fwd complex; r 0272 rvs complex; r 0273 fwd complex; r 0273 rvs complex; r 0274 fwd complex; r 0274 rvs complex; r 0275 complex; r 0276 fwd complex; r 0276 rvs complex; r 0277 fwd complex; r 0277 rvs complex; r 0278 fwd complex; r 0278 rvs complex; r 0279 fwd complex; r 0279 rvs complex; r 0280 1 fwd complex; r 0280 1 rvs complex; r 0280 2 fwd complex; r 0280 2 rvs complex; r 0281 1 fwd complex; r 0281 1 rvs complex; r 0281 2 fwd complex; r 0281 2 rvs complex; r 0282 fwd complex; r 0282 rvs complex; r 0283 fwd complex; r 0283 rvs complex; r 0284 1 fwd complex; r 0284 1 rvs complex; r 0284 2 fwd complex; r 0284 2 rvs complex; r 0285 fwd complex; r 0285 rvs complex; r 0286 fwd complex; r 0286 rvs complex; r 0287 1 fwd complex; r 0287 1 rvs complex; r 0287 2 fwd complex; r 0287 2 rvs complex; r 0288 1 fwd complex; r 0288 1 rvs complex; r 0288 2 fwd complex; r 0288 2 rvs complex; r 0289 1 fwd complex; r 0289 1 rvs complex; r 0289 2 fwd complex; r 0289 2 rvs complex; r 0290 1 fwd complex; r 0290 1 rvs complex; r 0290 2 fwd complex; r 0290 2 rvs complex; r 0291 fwd complex; r 0291 rvs complex; r 0292 fwd complex; r 0292 rvs complex; r 0293 1 fwd complex; r 0293 1 rvs complex; r 0293 2 fwd complex; r 0293 2 rvs complex; r 0294 1 fwd complex; r 0294 1 rvs complex; r 0294 2 fwd complex; r 0294 2 rvs complex; r 0295 fwd complex; r 0295 rvs complex; r 0296 fwd complex; r 0296 rvs complex; r 0297 1 fwd complex; r 0297 1 rvs complex; r 0297 2 fwd complex; r 0297 2 rvs complex; r 0298 1 fwd complex; r 0298 1 rvs complex; r 0298 2 fwd complex; r 0298 2 rvs complex; r 0299 fwd complex; r 0299 rvs complex; r 0300 fwd complex; r 0300 rvs complex.
Boundary reactions, cytoplasm, leaves the system: r 0301 fwd complex; r 0301 rvs complex; r 0302 fwd complex; r 0302 rvs complex; r 0303 fwd complex; r 0303 rvs complex; r 0304 fwd complex; r 0304 rvs complex; r 0305 fwd complex; r 0305 rvs complex; r 0306 fwd complex; r 0306 rvs complex; r 0307 fwd complex; r 0307 rvs complex; r 0308 fwd complex; r 0308 rvs complex; r 0309 fwd complex; r 0309 rvs complex; r 0310 fwd complex; r 0310 rvs complex; r 0311 complex; r 0312 complex; r 0313 complex; r 0314 complex; r 0315 complex; r 0316 complex; r 0317 complex; r 0318 complex; r 0319 complex; r 0320 complex; r 0321 complex; r 0322 complex; r 0323 complex; r 0324 complex; r 0325 complex; r 0326 complex; r 0327 complex; r 0329 complex; r 0330 complex; r 0331 1 fwd complex; r 0331 1 rvs complex; r 0331 2 fwd complex; r 0331 2 rvs complex; r 0332 fwd complex; r 0332 rvs complex; r 0333 complex; r 0334 complex; r 0335 1 fwd complex; r 0335 1 rvs complex; r 0335 2 fwd complex; r 0335 2 rvs complex; r 0336 1 fwd complex; r 0336 1 rvs complex; r 0336 2 fwd complex; r 0336 2 rvs complex; r 0336 3 fwd complex; r 0336 3 rvs complex; r 0336 4 fwd complex; r 0336 4 rvs complex; r 0337 complex; r 0338 complex; r 0339 complex; r 0340 complex; r 0341 complex; r 0342 1 complex; r 0342 2 complex; r 0343 complex; r 0344 1 fwd complex; r 0344 1 rvs complex; r 0344 2 fwd complex; r 0344 2 rvs complex; r 0345 1 complex; r 0345 2 complex; r 0345 3 complex; r 0345 4 complex; r 0345 5 complex; r 0345 6 complex; r 0346 complex; r 0347 complex; r 0348 1 complex; r 0348 2 complex; r 0348 3 complex; r 0349 1 complex; r 0349 2 complex; r 0349 3 complex; r 0349 4 complex; r 0349 5 complex; r 0349 6 complex; r 0349 7 complex; r 0349 8 complex; r 0350 complex; r 0351 1 complex; r 0351 2 complex; r 0351 3 complex; r 0351 4 complex; r 0351 5 complex; r 0351 6 complex; r 0351 7 complex; r 0351 8 complex; r 0352 complex; r 0353 fwd complex; r 0353 rvs complex; r 0354 fwd complex; r 0354 rvs complex; r 0355 complex; r 0356 complex; r 0357 1 complex; r 0357 2 complex; r 0358 complex; r 0359 1 complex; r 0359 2 complex; r 0360 complex; r 0361 1 complex; r 0361 2 complex; r 0362 complex; r 0363 complex; r 0364 complex; r 0365 1 fwd complex; r 0365 1 rvs complex; r 0365 2 fwd complex; r 0365 2 rvs complex; r 0366 complex; r 0367 complex; r 0368 complex; r 0369 complex; r 0370 complex; r 0371 complex; r 0372 complex; r 0373 1 complex; r 0373 2 complex; r 0374 1 complex; r 0374 2 complex; r 0375 1 complex; r 0375 2 complex; r 0376 complex; r 0377 1 complex; r 0377 2 complex; r 0377 3 complex; r 0378 complex; r 0379 1 complex; r 0379 2 complex; r 0379 3 complex; r 0380 1 complex; r 0380 2 complex; r 0380 3 complex; r 0381 complex; r 0382 1 complex; r 0382 2 complex; r 0383 fwd complex; r 0383 rvs complex.
Boundary reactions, cytoplasm, leaves the system: r 0384 1 fwd complex; r 0384 1 rvs complex; r 0384 2 fwd complex; r 0384 2 rvs complex; r 0385 1 fwd complex; r 0385 1 rvs complex; r 0385 2 fwd complex; r 0385 2 rvs complex; r 0386 fwd complex; r 0386 rvs complex; r 0387 complex; r 0388 complex; r 0389 fwd complex; r 0389 rvs complex; r 0390 fwd complex; r 0390 rvs complex; r 0391 fwd complex; r 0391 rvs complex; r 0392 fwd complex; r 0392 rvs complex; r 0393 1 complex; r 0393 2 complex; r 0394 complex; r 0395 complex; r 0396 complex; r 0397 complex; r 0398 complex; r 0399 complex; r 0400 1 complex; r 0400 2 complex; r 0401 complex; r 0402 1 complex; r 0402 2 complex; r 0403 complex; r 0404 1 complex; r 0404 2 complex; r 0404 3 complex; r 0404 4 complex; r 0405 1 complex; r 0405 2 complex; r 0405 3 complex; r 0406 1 complex; r 0406 2 complex; r 0406 3 complex; r 0407 complex; r 0408 complex; r 0409 complex; r 0410 complex; r 0411 complex; r 0412 fwd complex; r 0412 rvs complex; r 0413 fwd complex; r 0413 rvs complex; r 0414 1 complex; r 0414 2 complex; r 0415 1 complex; r 0415 2 complex; r 0416 fwd complex; r 0416 rvs complex; r 0417 1 fwd complex; r 0417 1 rvs complex; r 0417 2 fwd complex; r 0417 2 rvs complex; r 0418 fwd complex; r 0418 rvs complex; r 0419 1 fwd complex; r 0419 1 rvs complex; r 0419 2 fwd complex; r 0419 2 rvs complex; r 0420 fwd complex; r 0420 rvs complex; r 0421 1 fwd complex; r 0421 1 rvs complex; r 0421 2 fwd complex; r 0421 2 rvs complex; r 0422 complex; r 0423 1 complex; r 0423 2 complex; r 0424 1 complex; r 0424 2 complex; r 0424 3 complex; r 0425 complex; r 0426 complex; r 0427 fwd complex; r 0427 rvs complex; r 0428 fwd complex; r 0428 rvs complex; r 0429 fwd complex; r 0429 rvs complex; r 0430 fwd complex; r 0430 rvs complex; r 0431 fwd complex; r 0431 rvs complex; r 0432 complex; r 0433 fwd complex; r 0433 rvs complex; r 0434 fwd complex; r 0434 rvs complex; r 0435 fwd complex; r 0435 rvs complex; r 0436 fwd complex; r 0436 rvs complex; r 0437 fwd complex; r 0437 rvs complex; r 0438 fwd complex; r 0438 rvs complex; r 0440 1 complex; r 0440 2 complex; r 0440 3 complex; r 0440 4 complex; r 0440 5 complex; r 0440 6 complex; r 0440 7 complex; r 0441 1 complex; r 0441 2 complex; r 0442 complex; r 0443 complex; r 0444 complex; r 0445 complex; r 0446 1 complex; r 0446 2 complex; r 0447 complex; r 0448 1 complex; r 0448 2 complex; r 0449 1 complex; r 0449 2 complex; r 0450 1 complex; r 0450 2 complex; r 0450 3 complex; r 0451 1 complex; r 0451 2 complex; r 0452 1 complex; r 0452 2 complex; r 0453 fwd complex; r 0453 rvs complex; r 0454 complex; r 0455 1 complex; r 0455 2 complex; r 0455 3 complex; r 0455 4 complex; r 0455 5 complex; r 0455 6 complex; r 0455 7 complex; r 0455 8 complex; r 0455 9 complex; r 0456 1 complex; r 0456 2 complex; r 0456 3 complex; r 0457 complex; r 0458 complex.
Boundary reactions, cytoplasm, leaves the system: r 0459 complex; r 0460 complex; r 0461 complex; r 0462 complex; r 0463 complex; r 0464 1 complex; r 0464 2 complex; r 0464 3 complex; r 0465 1 complex; r 0465 2 complex; r 0466 complex; r 0467 complex; r 0468 complex; r 0469 1 complex; r 0469 2 complex; r 0470 fwd complex; r 0470 rvs complex; r 0471 fwd complex; r 0471 rvs complex; r 0472 1 complex; r 0472 2 complex; r 0473 complex; r 0474 1 complex; r 0474 2 complex; r 0475 1 complex; r 0475 2 complex; r 0475 3 complex; r 0476 complex; r 0477 complex; r 0478 1 complex; r 0478 2 complex; r 0479 complex; r 0480 1 fwd complex; r 0480 1 rvs complex; r 0480 2 fwd complex; r 0480 2 rvs complex; r 0480 3 fwd complex; r 0480 3 rvs complex; r 0481 1 complex; r 0481 2 complex; r 0482 fwd complex; r 0482 rvs complex; r 0483 complex; r 0484 complex; r 0485 1 complex; r 0485 2 complex; r 0485 3 complex; r 0486 fwd complex; r 0486 rvs complex; r 0487 1 complex; r 0487 2 complex; r 0488 complex; r 0489 complex; r 0490 complex; r 0491 1 complex; r 0491 2 complex; r 0492 complex; r 0493 1 complex; r 0493 2 complex; r 0494 complex; r 0495 complex; r 0496 complex; r 0497 fwd complex; r 0497 rvs complex; r 0498 1 complex; r 0498 2 complex; r 0499 complex; r 0500 1 complex; r 0500 2 complex; r 0501 1 complex; r 0501 2 complex; r 0501 3 complex; r 0502 complex; r 0503 complex; r 0504 1 complex; r 0504 2 complex; r 0504 3 complex; r 0505 complex; r 0506 complex; r 0507 complex; r 0508 1 complex; r 0508 2 complex; r 0509 complex; r 0510 complex; r 0511 fwd complex; r 0511 rvs complex; r 0512 complex; r 0513 complex; r 0514 fwd complex; r 0514 rvs complex; r 0515 fwd complex; r 0515 rvs complex; r 0516 complex; r 0517 complex; r 0518 1 complex; r 0518 2 complex; r 0519 fwd complex; r 0519 rvs complex; r 0520 fwd complex; r 0520 rvs complex; r 0521 complex; r 0522 complex; r 0523 complex; r 0524 complex; r 0525 1 complex; r 0525 2 complex; r 0526 1 complex; r 0526 2 complex; r 0527 complex; r 0528 1 complex; r 0528 2 complex; r 0529 1 complex; r 0529 2 complex; r 0530 complex; r 0531 complex; r 0532 complex; r 0533 1 complex; r 0533 2 complex; r 0534 1 complex; r 0534 2 complex; r 0535 1 complex; r 0535 2 complex; r 0535 3 complex; r 0536 1 complex; r 0536 2 complex; r 0537 1 complex; r 0537 2 complex; r 0538 1 complex; r 0538 2 complex; r 0539 complex; r 0540 complex; r 0541 1 complex; r 0541 2 complex; r 0542 1 complex; r 0542 2 complex; r 0543 1 complex; r 0543 2 complex; r 0544 complex; r 0545 complex; r 0546 1 complex; r 0546 2 complex; r 0546 3 complex; r 0547 1 complex; r 0547 2 complex; r 0548 1 complex; r 0548 2 complex; r 0549 1 complex; r 0549 2 complex; r 0550 complex; r 0551 1 complex.
Boundary reactions, cytoplasm, leaves the system: r 0551 2 complex; r 0552 fwd complex; r 0552 rvs complex; r 0553 complex; r 0554 1 fwd complex; r 0554 1 rvs complex; r 0554 2 fwd complex; r 0554 2 rvs complex; r 0555 1 fwd complex; r 0555 1 rvs complex; r 0555 2 fwd complex; r 0555 2 rvs complex; r 0556 complex; r 0557 1 complex; r 0557 2 complex; r 0558 1 fwd complex; r 0558 1 rvs complex; r 0558 2 fwd complex; r 0558 2 rvs complex; r 0558 3 fwd complex; r 0558 3 rvs complex; r 0558 4 fwd complex; r 0558 4 rvs complex; r 0559 1 complex; r 0559 2 complex; r 0560 complex; r 0561 complex; r 0562 fwd complex; r 0562 rvs complex; r 0563 1 complex; r 0563 2 complex; r 0563 3 complex; r 0564 1 complex; r 0564 2 complex; r 0565 complex; r 0566 complex; r 0567 complex; r 0568 complex; r 0569 complex; r 0570 1 complex; r 0570 2 complex; r 0571 1 complex; r 0571 2 complex; r 0572 complex; r 0573 complex; r 0574 complex; r 0575 1 complex; r 0575 2 complex; r 0576 fwd complex; r 0576 rvs complex; r 0577 1 complex; r 0577 2 complex; r 0578 1 complex; r 0578 2 complex; r 0579 1 complex; r 0579 2 complex; r 0580 1 complex; r 0580 2 complex; r 0581 complex; r 0582 complex; r 0583 fwd complex; r 0583 rvs complex; r 0584 fwd complex; r 0584 rvs complex; r 0585 complex; r 0586 1 complex; r 0586 2 complex; r 0587 complex; r 0588 complex; r 0589 1 complex; r 0589 2 complex; r 0589 3 complex; r 0589 4 complex; r 0589 5 complex; r 0590 complex; r 0591 1 fwd complex; r 0591 1 rvs complex; r 0591 2 fwd complex; r 0591 2 rvs complex; r 0592 1 fwd complex; r 0592 1 rvs complex; r 0592 2 fwd complex; r 0592 2 rvs complex; r 0593 fwd complex; r 0593 rvs complex; r 0594 1 complex; r 0594 2 complex; r 0595 complex; r 0596 1 complex; r 0596 2 complex; r 0597 complex; r 0598 complex; r 0599 1 complex; r 0599 2 complex; r 0600 1 complex; r 0600 2 complex; r 0601 1 complex; r 0601 2 complex; r 0602 1 complex; r 0602 2 complex; r 0603 complex; r 0604 complex; r 0605 1 fwd complex; r 0605 1 rvs complex; r 0605 2 fwd complex; r 0605 2 rvs complex; r 0605 3 fwd complex; r 0605 3 rvs complex; r 0606 complex; r 0607 complex; r 0608 complex; r 0609 1 fwd complex; r 0609 1 rvs complex; r 0609 2 fwd complex; r 0609 2 rvs complex; r 0609 3 fwd complex; r 0609 3 rvs complex; r 0610 1 complex; r 0610 2 complex; r 0610 3 complex; r 0611 complex; r 0612 complex; r 0613 complex; r 0614 1 fwd complex; r 0614 1 rvs complex; r 0614 2 fwd complex; r 0614 2 rvs complex; r 0615 complex; r 0616 1 fwd complex; r 0616 1 rvs complex; r 0616 2 fwd complex; r 0616 2 rvs complex; r 0617 1 fwd complex; r 0617 1 rvs complex; r 0617 2 fwd complex; r 0617 2 rvs complex; r 0618 complex; r 0619 complex; r 0620 1 complex; r 0620 2 complex; r 0621 complex; r 0622 fwd complex; r 0622 rvs complex; r 0623 fwd complex; r 0623 rvs complex; r 0624 fwd complex; r 0624 rvs complex; r 0625 complex; r 0626 complex; r 0627 complex.
Boundary reactions, cytoplasm, leaves the system: r 0628 fwd complex; r 0628 rvs complex; r 0629 fwd complex; r 0629 rvs complex; r 0630 fwd complex; r 0630 rvs complex; r 0631 fwd complex; r 0631 rvs complex; r 0632 complex; r 0633 complex; r 0634 complex; r 0635 complex; r 0636 complex; r 0637 complex; r 0638 complex; r 0639 1 fwd complex; r 0639 1 rvs complex; r 0639 2 fwd complex; r 0639 2 rvs complex; r 0640 1 fwd complex; r 0640 1 rvs complex; r 0640 2 fwd complex; r 0640 2 rvs complex; r 0640 3 fwd complex; r 0640 3 rvs complex; r 0640 4 fwd complex; r 0640 4 rvs complex; r 0640 5 fwd complex; r 0640 5 rvs complex; r 0640 6 fwd complex; r 0640 6 rvs complex; r 0640 7 fwd complex; r 0640 7 rvs complex; r 0641 1 fwd complex; r 0641 1 rvs complex; r 0641 2 fwd complex; r 0641 2 rvs complex; r 0641 3 fwd complex; r 0641 3 rvs complex; r 0641 4 fwd complex; r 0641 4 rvs complex; r 0641 5 fwd complex; r 0641 5 rvs complex; r 0641 6 fwd complex; r 0641 6 rvs complex; r 0641 7 fwd complex; r 0641 7 rvs complex; r 0642 complex; r 0643 1 fwd complex; r 0643 1 rvs complex; r 0643 2 fwd complex; r 0643 2 rvs complex; r 0644 complex; r 0645 complex; r 0646 complex; r 0648 complex; r 0649 1 fwd complex; r 0649 1 rvs complex; r 0649 2 fwd complex; r 0649 2 rvs complex; r 0649 3 fwd complex; r 0649 3 rvs complex; r 0650 1 fwd complex; r 0650 1 rvs complex; r 0650 2 fwd complex; r 0650 2 rvs complex; r 0651 1 fwd complex; r 0651 1 rvs complex; r 0651 2 fwd complex; r 0651 2 rvs complex; r 0652 1 complex; r 0652 2 complex; r 0652 3 complex; r 0653 complex; r 0654 complex; r 0655 complex; r 0656 complex; r 0657 complex; r 0658 1 complex; r 0658 2 complex; r 0659 1 complex; r 0659 2 complex; r 0660 fwd complex; r 0660 rvs complex; r 0661 1 complex; r 0661 2 complex; r 0661 3 complex; r 0662 1 fwd complex; r 0662 1 rvs complex; r 0662 2 fwd complex; r 0662 2 rvs complex; r 0663 1 complex; r 0663 2 complex; r 0664 1 complex; r 0664 2 complex; r 0665 complex; r 0666 complex; r 0667 complex; r 0668 fwd complex; r 0668 rvs complex; r 0669 1 complex; r 0669 2 complex; r 0669 3 complex; r 0670 fwd complex; r 0670 rvs complex; r 0671 fwd complex; r 0671 rvs complex; r 0672 fwd complex; r 0672 rvs complex; r 0673 fwd complex; r 0673 rvs complex; r 0674 fwd complex; r 0674 rvs complex; r 0675 fwd complex; r 0675 rvs complex; r 0676 1 fwd complex; r 0676 1 rvs complex; r 0676 2 fwd complex; r 0676 2 rvs complex; r 0677 1 fwd complex; r 0677 1 rvs complex; r 0677 2 fwd complex; r 0677 2 rvs complex; r 0678 fwd complex; r 0678 rvs complex; r 0679 fwd complex; r 0679 rvs complex; r 0680 fwd complex; r 0680 rvs complex; r 0681 fwd complex; r 0681 rvs complex; r 0682 fwd complex; r 0682 rvs complex; r 0683 fwd complex; r 0683 rvs complex; r 0684 fwd complex; r 0684 rvs complex; r 0685 fwd complex; r 0685 rvs complex; r 0686 fwd complex; r 0686 rvs complex; r 0687 fwd complex; r 0687 rvs complex; r 0688 1 fwd complex; r 0688 1 rvs complex; r 0688 2 fwd complex; r 0688 2 rvs complex; r 0689 fwd complex; r 0689 rvs complex; r 0690 fwd complex.
Boundary reactions, cytoplasm, leaves the system: r 0690 rvs complex; r 0691 1 fwd complex; r 0691 1 rvs complex; r 0691 2 fwd complex; r 0691 2 rvs complex; r 0692 complex; r 0693 1 fwd complex; r 0693 1 rvs complex; r 0693 2 fwd complex; r 0693 2 rvs complex; r 0694 complex; r 0695 complex; r 0696 complex; r 0697 complex; r 0698 1 complex; r 0698 2 complex; r 0699 1 complex; r 0699 2 complex; r 0700 complex; r 0701 1 complex; r 0701 2 complex; r 0702 1 complex; r 0702 2 complex; r 0703 fwd complex; r 0703 rvs complex; r 0704 fwd complex; r 0704 rvs complex; r 0705 fwd complex; r 0705 rvs complex; r 0706 fwd complex; r 0706 rvs complex; r 0707 complex; r 0708 fwd complex; r 0708 rvs complex; r 0709 fwd complex; r 0709 rvs complex; r 0710 complex; r 0711 fwd complex; r 0711 rvs complex; r 0712 complex; r 0713 complex; r 0714 1 complex; r 0714 2 complex; r 0715 1 complex; r 0715 2 complex; r 0716 fwd complex; r 0716 rvs complex; r 0717 fwd complex; r 0717 rvs complex; r 0718 fwd complex; r 0718 rvs complex; r 0719 complex; r 0720 fwd complex; r 0720 rvs complex; r 0721 fwd complex; r 0721 rvs complex; r 0722 complex; r 0723 fwd complex; r 0723 rvs complex; r 0724 complex; r 0725 fwd complex; r 0725 rvs complex; r 0726 fwd complex; r 0726 rvs complex; r 0727 fwd complex; r 0727 rvs complex; r 0728 complex; r 0729 1 fwd complex; r 0729 1 rvs complex; r 0729 2 fwd complex; r 0729 2 rvs complex; r 0729 3 fwd complex; r 0729 3 rvs complex; r 0729 4 fwd complex; r 0729 4 rvs complex; r 0729 5 fwd complex; r 0729 5 rvs complex; r 0729 6 fwd complex; r 0729 6 rvs complex; r 0729 7 fwd complex; r 0729 7 rvs complex; r 0730 1 fwd complex; r 0730 1 rvs complex; r 0730 2 fwd complex; r 0730 2 rvs complex; r 0730 3 fwd complex; r 0730 3 rvs complex; r 0730 4 fwd complex; r 0730 4 rvs complex; r 0730 5 fwd complex; r 0730 5 rvs complex; r 0730 6 fwd complex; r 0730 6 rvs complex; r 0730 7 fwd complex; r 0730 7 rvs complex; r 0731 1 complex; r 0731 2 complex; r 0731 3 complex; r 0731 4 complex; r 0732 1 fwd complex; r 0732 1 rvs complex; r 0732 2 fwd complex; r 0732 2 rvs complex; r 0733 fwd complex; r 0733 rvs complex; r 0734 fwd complex; r 0734 rvs complex; r 0735 complex; r 0736 complex; r 0737 complex; r 0738 1 complex; r 0738 2 complex; r 0739 complex; r 0740 complex; r 0741 complex; r 0742 complex; r 0743 complex; r 0744 1 complex; r 0744 2 complex; r 0745 fwd complex; r 0745 rvs complex; r 0746 fwd complex; r 0746 rvs complex; r 0747 complex; r 0748 complex; r 0749 complex; r 0750 1 fwd complex; r 0750 1 rvs complex; r 0750 2 fwd complex; r 0750 2 rvs complex; r 0750 3 fwd complex; r 0750 3 rvs complex; r 0750 4 fwd complex; r 0750 4 rvs complex; r 0750 5 fwd complex; r 0750 5 rvs complex; r 0751 complex; r 0752 1 complex; r 0752 2 complex; r 0752 3 complex; r 0753 1 complex; r 0753 2 complex; r 0753 3 complex; r 0753 4 complex; r 0754 complex; r 0756 complex; r 0757 fwd complex; r 0757 rvs complex; r 0758 fwd complex; r 0758 rvs complex.